One subsystem of Bacillus_subtilis_subsp._subtilis_str._168_SEED_model (yw595/SEED), a genome-scale metabolic model of Bacillus subtilis subsp. subtilis str. 168: 7 reactions and 6 genes.

reaction | equation | compartment | EC | gene rule | PMID
D-Galacturonate ketol-isomerase | D-Galacturonate <-> D-Tagaturonate | cytosol | 5.3.1.12 | peg.1231 | -
D-Altronate:NAD+ 3-oxidoreductase | NAD + D-Altronate <-> NADH + H+ + D-Tagaturonate | cytosol | 1.1.1.58 | peg.1239 | -
D-Altronate hydro-lyase | D-Altronate -> H2O + 2-keto-3-deoxygluconate | cytosol | 4.2.1.7 | peg.1240 | -
ATP:2-dehydro-3-deoxy-D-gluconate 6-phosphotransferase | ATP + 2-keto-3-deoxygluconate <-> ADP + 2-Keto-3-deoxy-6-phosphogluconate | cytosol | 2.7.1.178, 2.7.1.45 | peg.2216 | -
D-mannonate hydro-lyase | D-Mannonate -> H2O + 2-keto-3-deoxygluconate | cytosol | 4.2.1.8 | peg.1235 | -
D-Glucuronate ketol-isomerase | Glucuronate <-> D-Fructuronate | cytosol | 5.3.1.12 | peg.1231 | -
D-Mannonate:NAD+ 5-oxidoreductase | NAD + D-Mannonate <-> NADH + H+ + D-Fructuronate | cytosol | 1.1.1.57 | peg.1236 | -

Genes: peg.1231, peg.1240, peg.1235, peg.1236, peg.1239, peg.2216

Subsystem: D-Galacturonate Utilization